One subsystem of Slophii42_110 (maureencarey/paradigm), a genome-scale metabolic model of an organism or community that the file does not name: 3 reactions and 1 gene.
The model file names no subsystems; reactions are grouped by the subsystem or pathway that their identifiers have in BiGG, VMH, KEGG or MetaCyc, so a group may be only a fragment of its pathway.

reaction | equation | compartment | EC | gene rule | PMID
C 22 sterol desaturase  NAD | Ergosta 5 7 24 28 trienol + H+ + NADH + O2 -> Ergosta 5 7 22 24 28 tetraen 3beta ol + 2 H2O + NAD+ | cytoplasm | - | SLOPH_2268-t26_1-p1 | -
Cytochrome P450 lanosterol 14 alpha demethylase  NAD | 2 H+ + Lanosterol + 3 NADH + 3 O2 -> 4 4 dimethylcholesta 8 14 24 trienol + Formate + 4 H2O + 3 NAD+ | cytoplasm | - | SLOPH_2268-t26_1-p1 | -
Squalene epoxidase  endoplasmic reticular  NAD | H+ + NADH + O2 + Squalene -> S Squalene 2 3 epoxide + H2O + NAD+ | cytoplasm | - | SLOPH_2268-t26_1-p1 | -

Subsystem: Sterol Metabolism